Alternate Carbon, Ascorbate and Aldarate Metabolism in an organism or community that the file does not name
Subsystem of 978 (emmaatlls/git_repository_emma), a genome-scale metabolic model of an organism or community that the file does not name. It holds 4 reactions and 3 genes.
The model file names no subsystems; reactions are grouped by the subsystem or pathway that their identifiers have in BiGG, VMH, KEGG or MetaCyc, so a group may be only a fragment of its pathway.

1. 5 dehydro 4 deoxyglucarate dehydratase   decarboxylating
   5-Dehydro-4-deoxy-D-glucarate + H+ => 2 5 Dioxopentanoate + CO2 + H2O  (cytosol)
   Genes: JMOCGI_03098

2. Ketoglutarate semialdehyde dehydrogenase
   2 5 Dioxopentanoate + H2O + NADP+ <=> 2-Oxoglutarate + 2 H+ + NADPH  (cytosol)
   Genes: JMOCGI_03097

3. Galacturonate dehydrogenase
   D-Galacturonate + H2O + NAD+ <=> D-Galactarate + 2 H+ + NADH  (cytosol)
   Genes: JMOCGI_01475

4. Glucoronate dehydrogenase
   D-Glucuronate + H2O + NAD+ <=> D-Glucarate + 2 H+ + NADH  (cytosol)
   Genes: JMOCGI_01475